Metabolic pathways - Mycolicibacterium tokaiense (part 2 of 9)
KEGG pathway mty01100
Organism: Mycolicibacterium tokaiense (Prokaryotes > Bacteria > Actinomycetota > Mycolicibacterium)
Derived from the reference map by orthology, which does not show that the pathway is active here.

Pentose phosphate pathway (Pentose phosphate cycle) (module M00004, complete in this genome)
(8) D-Erythrose 4-phosphate + D-Xylulose 5-phosphate <=> D-Fructose 6-phosphate + D-Glyceraldehyde 3-phosphate. D-Fructose 6-phosphate + D-Glyceraldehyde 3-phosphate <=> D-Erythrose 4-phosphate + D-Xylulose 5-phosphate (R01067, EC 2.2.1.1). Catalysed by transketolase: MTOK_07210, MTOK_07220, MTOK_29040, MTOK_29050, tkt.
(9) D-Fructose 6-phosphate <=> alpha-D-Glucose 6-phosphate. alpha-D-Glucose 6-phosphate <=> D-Fructose 6-phosphate (R13199, EC 5.3.1.9). Catalysed by glucose-6-phosphate isomerase: pgi (MTOK_27760).
(10) alpha-D-Glucose 6-phosphate <=> beta-D-Glucose 6-phosphate (R02739, EC 5.3.1.9). Catalysed by glucose-6-phosphate isomerase: pgi.

Valine/isoleucine biosynthesis, pyruvate => valine / 2-oxobutanoate => isoleucine (module M00019, complete in this genome)
(1) Pyruvate <=> (S)-2-Acetolactate. (S)-2-Acetolactate + CO2 <=> 2 Pyruvate (R00226, EC 2.2.1.6). Catalysed by acetolactate synthase I/II/III large subunit: MTOK_00790, MTOK_14590, ilvX (MTOK_23160), ilvB (MTOK_39400), MTOK_41020, MTOK_52610, MTOK_55620; acetolactate synthase I/III small subunit: ilvH (MTOK_39410).
(2) (S)-2-Acetolactate <=> 3-Hydroxy-3-methyl-2-oxobutanoic acid (R05071, EC 1.1.1.86). Catalysed by ketol-acid reductoisomerase: ilvC (MTOK_39420).
(3) 3-Hydroxy-3-methyl-2-oxobutanoic acid => (R)-2,3-Dihydroxy-3-methylbutanoate. (R)-2,3-Dihydroxy-3-methylbutanoate + NADP+ <=> 3-Hydroxy-3-methyl-2-oxobutanoic acid + NADPH + H+ (R04440, EC 1.1.1.86). Catalysed by ketol-acid reductoisomerase: ilvC.
Alternative to steps 2-3: (S)-2-Acetolactate => (R)-2,3-Dihydroxy-3-methylbutanoate. (R)-2,3-Dihydroxy-3-methylbutanoate + NADP+ <=> (S)-2-Acetolactate + NADPH + H+ (R04439, EC 1.1.1.86). Catalysed by ketol-acid reductoisomerase: ilvC.
(4) (R)-2,3-Dihydroxy-3-methylbutanoate <=> 3-Methyl-2-oxobutanoic acid. (R)-2,3-Dihydroxy-3-methylbutanoate <=> 3-Methyl-2-oxobutanoic acid + H2O (R04441, EC 4.2.1.9). Catalysed by dihydroxy-acid dehydratase: MTOK_04990, ilvD_1 (MTOK_10880), ilvD_2 (MTOK_54280).
(5) 3-Methyl-2-oxobutanoic acid <=> L-Valine. L-Valine + 2-Oxoglutarate <=> 3-Methyl-2-oxobutanoic acid + L-Glutamate (R01214, EC 2.6.1.42). Catalysed by branched-chain amino acid aminotransferase: MTOK_00230, ilvE (MTOK_55260).
(6) New starting compound: 2-Oxobutanoate <=> (S)-2-Aceto-2-hydroxybutanoate. Pyruvate + 2-Oxobutanoate <=> (S)-2-Aceto-2-hydroxybutanoate + CO2 (R08648, EC 2.2.1.6). Catalysed by acetolactate synthase I/II/III large subunit: MTOK_00790, MTOK_14590, ilvX, ilvB, MTOK_41020, MTOK_52610, MTOK_55620; acetolactate synthase I/III small subunit: ilvH.
(7) (S)-2-Aceto-2-hydroxybutanoate <=> (R)-3-Hydroxy-3-methyl-2-oxopentanoate (R05069, EC 1.1.1.86). Catalysed by ketol-acid reductoisomerase: ilvC.
(8) (R)-3-Hydroxy-3-methyl-2-oxopentanoate => (R)-2,3-Dihydroxy-3-methylpentanoate. (R)-2,3-Dihydroxy-3-methylpentanoate + NADP+ <=> (R)-3-Hydroxy-3-methyl-2-oxopentanoate + NADPH + H+ (R05068, EC 1.1.1.86). Catalysed by ketol-acid reductoisomerase: ilvC.
(9) (R)-2,3-Dihydroxy-3-methylpentanoate <=> (S)-3-Methyl-2-oxopentanoic acid. (R)-2,3-Dihydroxy-3-methylpentanoate <=> (S)-3-Methyl-2-oxopentanoic acid + H2O (R05070, EC 4.2.1.9). Catalysed by dihydroxy-acid dehydratase: MTOK_04990, ilvD_1, ilvD_2.
(10) (S)-3-Methyl-2-oxopentanoic acid <=> L-Isoleucine. L-Isoleucine + 2-Oxoglutarate <=> (S)-3-Methyl-2-oxopentanoic acid + L-Glutamate (R02199, EC 2.6.1.42). Catalysed by branched-chain amino acid aminotransferase: MTOK_00230, ilvE.

Glycolysis (Embden-Meyerhof pathway), glucose => pyruvate (module M00001, complete in this genome)
(1) alpha-D-Glucose <=> alpha-D-Glucose 6-phosphate. ATP + alpha-D-Glucose <=> ADP + alpha-D-Glucose 6-phosphate (R01786, EC 2.7.1.2). Catalysed by glucokinase: MTOK_31590. Alternatively: Polyphosphate + alpha-D-Glucose <=> Polyphosphate + alpha-D-Glucose 6-phosphate (R02189, EC 2.7.1.63). Catalysed by polyphosphate glucokinase: MTOK_41930.
(2) alpha-D-Glucose 6-phosphate <=> D-Fructose 6-phosphate. Reaction R13199 (pgi), as in step 9 of module M00004.
(3) D-Fructose 6-phosphate <=> D-Fructose 1,6-bisphosphate. ATP + D-Fructose 6-phosphate <=> ADP + D-Fructose 1,6-bisphosphate (R00756, EC 2.7.1.11). Catalysed by 6-phosphofructokinase 2: pfkB (MTOK_50520); ATP-dependent phosphofructokinase / diphosphate-dependent phosphofructokinase: pfkA (MTOK_39330).
(4) D-Fructose 1,6-bisphosphate <=> Glycerone phosphate + D-Glyceraldehyde 3-phosphate (R01068, EC 4.1.2.13). Catalysed by fructose-bisphosphate aldolase, class II: fbaA (MTOK_07880), MTOK_53690.
(5) Glycerone phosphate <=> D-Glyceraldehyde 3-phosphate. D-Glyceraldehyde 3-phosphate <=> Glycerone phosphate (R01015, EC 5.3.1.1). Catalysed by triosephosphate isomerase (TIM): tpiA (MTOK_44210).
(6) D-Glyceraldehyde 3-phosphate <=> 3-Phospho-D-glyceroyl phosphate. D-Glyceraldehyde 3-phosphate + Orthophosphate + NAD+ <=> 3-Phospho-D-glyceroyl phosphate + NADH + H+ (R01061, EC 1.2.1.12). Catalysed by glyceraldehyde 3-phosphate dehydrogenase (phosphorylating): MTOK_44190.
(7) 3-Phospho-D-glyceroyl phosphate <=> 3-Phospho-D-glycerate. ATP + 3-Phospho-D-glycerate <=> ADP + 3-Phospho-D-glyceroyl phosphate (R01512, EC 2.7.2.3). Catalysed by phosphoglycerate kinase: pgk (MTOK_44200).
(8) 3-Phospho-D-glycerate <=> 2-Phospho-D-glycerate. 2-Phospho-D-glycerate <=> 3-Phospho-D-glycerate (R01518, EC 5.4.2.11). Catalysed by 2,3-bisphosphoglycerate-dependent phosphoglycerate mutase: gpmA (MTOK_29510).
(9) 2-Phospho-D-glycerate <=> Phosphoenolpyruvate. 2-Phospho-D-glycerate <=> Phosphoenolpyruvate + H2O (R00658, EC 4.2.1.11). Catalysed by enolase 1/2/3: eno (MTOK_06680).
(10) Phosphoenolpyruvate <=> Pyruvate. ATP + Pyruvate <=> ADP + Phosphoenolpyruvate (R00200, EC 2.7.1.40). Catalysed by pyruvate kinase: pyk (MTOK_45540).

Histidine biosynthesis, PRPP => histidine (module M00026, complete in this genome)
(1) 5-Phospho-alpha-D-ribose 1-diphosphate <=> 1-(5-Phospho-D-ribosyl)-ATP. 1-(5-Phospho-D-ribosyl)-ATP + Diphosphate <=> ATP + 5-Phospho-alpha-D-ribose 1-diphosphate (R01071, EC 2.4.2.17). Catalysed by ATP phosphoribosyltransferase: hisG (MTOK_53900).
(2) 1-(5-Phospho-D-ribosyl)-ATP <=> Phosphoribosyl-AMP. 1-(5-Phospho-D-ribosyl)-ATP + H2O <=> Phosphoribosyl-AMP + Diphosphate (R04035, EC 3.6.1.31). Catalysed by phosphoribosyl-ATP pyrophosphohydrolase: hisE (MTOK_53910).
(3) Phosphoribosyl-AMP <=> 5-(5-Phospho-D-ribosylaminoformimino)-1-(5-phosphoribosyl)-imidazole-4-carboxamide. Phosphoribosyl-AMP + H2O <=> 5-(5-Phospho-D-ribosylaminoformimino)-1-(5-phosphoribosyl)-imidazole-4-carboxamide (R04037, EC 3.5.4.19). Catalysed by phosphoribosyl-AMP cyclohydrolase: hisI (MTOK_45390).
(4) 5-(5-Phospho-D-ribosylaminoformimino)-1-(5-phosphoribosyl)-imidazole-4-carboxamide <=> N-(5'-Phospho-D-1'-ribulosylformimino)-5-amino-1-(5''-phospho-D-ribosyl)-4-imidazolecarboxamide (R04640, EC 5.3.1.16). Catalysed by phosphoribosyl isomerase A: priA_2 (MTOK_45360).
(5) N-(5'-Phospho-D-1'-ribulosylformimino)-5-amino-1-(5''-phospho-D-ribosyl)-4-imidazolecarboxamide <=> D-erythro-1-(Imidazol-4-yl)glycerol 3-phosphate. N-(5'-Phospho-D-1'-ribulosylformimino)-5-amino-1-(5''-phospho-D-ribosyl)-4-imidazolecarboxamide + L-Glutamine <=> D-erythro-1-(Imidazol-4-yl)glycerol 3-phosphate + 1-(5'-Phosphoribosyl)-5-amino-4-imidazolecarboxamide + L-Glutamate (R04558, EC 4.3.2.10). Catalysed by imidazole glycerol-phosphate synthase subunit HisF: hisF (MTOK_45380); imidazole glycerol-phosphate synthase subunit HisH: hisH (MTOK_45350).
(6) D-erythro-1-(Imidazol-4-yl)glycerol 3-phosphate <=> 3-(Imidazol-4-yl)-2-oxopropyl phosphate. D-erythro-1-(Imidazol-4-yl)glycerol 3-phosphate <=> 3-(Imidazol-4-yl)-2-oxopropyl phosphate + H2O (R03457, EC 4.2.1.19). Catalysed by imidazoleglycerol-phosphate dehydratase: hisB (MTOK_45340).
(7) 3-(Imidazol-4-yl)-2-oxopropyl phosphate <=> L-Histidinol phosphate. L-Histidinol phosphate + 2-Oxoglutarate <=> 3-(Imidazol-4-yl)-2-oxopropyl phosphate + L-Glutamate (R03243, EC 2.6.1.9). Catalysed by histidinol-phosphate aminotransferase: pat (MTOK_18650), MTOK_41050, hisC (MTOK_45330).
(8) L-Histidinol phosphate <=> L-Histidinol. L-Histidinol phosphate + H2O <=> L-Histidinol + Orthophosphate (R03013, EC 3.1.3.15). Catalysed by histidinol-phosphatase (PHP family): MTOK_13710; histidinol-phosphatase: MTOK_37510, MTOK_54150.
(9) L-Histidinol <=> L-Histidinal. L-Histidinol + NAD+ <=> L-Histidinal + NADH + H+ (R03012, EC 1.1.1.23). Catalysed by histidinol dehydrogenase: hisD_2 (MTOK_45320).
(10) L-Histidinal <=> L-Histidine. L-Histidinal + H2O + NAD+ <=> L-Histidine + NADH + H+ (R01163, EC 1.1.1.23). Catalysed by histidinol dehydrogenase: hisD_2.

Lysine biosynthesis, succinyl-DAP pathway, aspartate => lysine (module M00016, complete in this genome)
(1) L-Aspartate <=> 4-Phospho-L-aspartate. ATP + L-Aspartate <=> ADP + 4-Phospho-L-aspartate (R00480, EC 2.7.2.4). Catalysed by aspartate kinase: ask (MTOK_19720).
(2) 4-Phospho-L-aspartate <=> L-Aspartate 4-semialdehyde. L-Aspartate 4-semialdehyde + Orthophosphate + NADP+ <=> 4-Phospho-L-aspartate + NADPH + H+ (R02291, EC 1.2.1.11). Catalysed by aspartate-semialdehyde dehydrogenase: asd (MTOK_19730).
(3) L-Aspartate 4-semialdehyde <=> (2S,4S)-4-Hydroxy-2,3,4,5-tetrahydrodipicolinate. L-Aspartate 4-semialdehyde + Pyruvate <=> (2S,4S)-4-Hydroxy-2,3,4,5-tetrahydrodipicolinate + H2O (R10147, EC 4.3.3.7). Catalysed by 4-hydroxy-tetrahydrodipicolinate synthase: dapA_1 (MTOK_20990), dapA_2 (MTOK_41420).
(4) (2S,4S)-4-Hydroxy-2,3,4,5-tetrahydrodipicolinate <=> 2,3,4,5-Tetrahydrodipicolinate. 2,3,4,5-Tetrahydrodipicolinate + NAD+ + H2O <=> (2S,4S)-4-Hydroxy-2,3,4,5-tetrahydrodipicolinate + NADH + H+ (R04198, EC 1.17.1.8). Catalysed by 4-hydroxy-tetrahydrodipicolinate reductase: dapB_3 (MTOK_41260), dapB_6 (MTOK_60750). Alternatively: 2,3,4,5-Tetrahydrodipicolinate + NADP+ + H2O <=> (2S,4S)-4-Hydroxy-2,3,4,5-tetrahydrodipicolinate + NADPH + H+ (R04199, EC 1.17.1.8). Catalysed by 4-hydroxy-tetrahydrodipicolinate reductase: dapB_3, dapB_6.
(5) 2,3,4,5-Tetrahydrodipicolinate <=> N-Succinyl-2-L-amino-6-oxoheptanedioate. Succinyl-CoA + 2,3,4,5-Tetrahydrodipicolinate + H2O <=> CoA + N-Succinyl-2-L-amino-6-oxoheptanedioate (R04365, EC 2.3.1.117). Catalysed by 2,3,4,5-tetrahydropyridine-2,6-dicarboxylate N-succinyltransferase: dapD (MTOK_03340).
(6) N-Succinyl-2-L-amino-6-oxoheptanedioate <=> N-Succinyl-LL-2,6-diaminoheptanedioate. N-Succinyl-LL-2,6-diaminoheptanedioate + 2-Oxoglutarate <=> N-Succinyl-2-L-amino-6-oxoheptanedioate + L-Glutamate (R04475, EC 2.6.1.17). Catalysed by acetylornithine/N-succinyldiaminopimelate aminotransferase: argD (MTOK_51240); N-succinyldiaminopimelate aminotransferase: MTOK_25090.
(7) N-Succinyl-LL-2,6-diaminoheptanedioate <=> LL-2,6-Diaminoheptanedioate. N-Succinyl-LL-2,6-diaminoheptanedioate + H2O <=> Succinate + LL-2,6-Diaminoheptanedioate (R02734, EC 3.5.1.18). Catalysed by succinyl-diaminopimelate desuccinylase: dapE (MTOK_03330), argE (MTOK_30670).
(8) LL-2,6-Diaminoheptanedioate <=> meso-2,6-Diaminoheptanedioate (R02735, EC 5.1.1.7). Catalysed by diaminopimelate epimerase: dapF (MTOK_41710).
(9) meso-2,6-Diaminoheptanedioate <=> L-Lysine. meso-2,6-Diaminoheptanedioate <=> L-Lysine + CO2 (R00451, EC 4.1.1.20). Catalysed by diaminopimelate decarboxylase: lysA_1 (MTOK_01440), lysA_2 (MTOK_06790).

Cobalamin biosynthesis, cobyrinate a,c-diamide => cobalamin (module M00122, complete in this genome)
(1) Cob(II)yrinate a,c diamide <=> Adenosyl cobyrinate a,c diamide. 2 ATP + 2 Cob(II)yrinate a,c diamide + [Reduced NADPH---hemoprotein reductase] <=> 2 Triphosphate + 2 Adenosyl cobyrinate a,c diamide + [Oxidized NADPH---hemoprotein reductase] (R12184, EC 2.5.1.17). Catalysed by cob(I)alamin adenosyltransferase: MTOK_01200; cob(I)alamin adenosyltransferase: cobO (MTOK_40780).
(2) Adenosyl cobyrinate a,c diamide <=> Adenosyl cobyrinate hexaamide. Adenosyl cobyrinate a,c diamide + 4 L-Glutamine + 4 ATP + 4 H2O <=> Adenosyl cobyrinate hexaamide + 4 L-Glutamate + 4 Orthophosphate + 4 ADP (R05225, EC 6.3.5.10). Catalysed by adenosylcobyric acid synthase: cobQ (MTOK_40530).
(3) Adenosyl cobyrinate hexaamide <=> Adenosyl cobinamide. ATP + Adenosyl cobyrinate hexaamide + (R)-1-Aminopropan-2-ol <=> ADP + Orthophosphate + Adenosyl cobinamide (R07302, EC 6.3.1.10). Catalysed by adenosylcobinamide-phosphate synthase: cobD (MTOK_55960).
(4) Adenosyl cobinamide <=> Adenosyl cobinamide phosphate. Adenosyl cobinamide + ATP <=> Adenosyl cobinamide phosphate + ADP (R05221, EC 2.7.1.156). Catalysed by adenosylcobinamide kinase / adenosylcobinamide-phosphate guanylyltransferase: cobU (MTOK_55220). Alternatively: Adenosyl cobinamide + GTP <=> Adenosyl cobinamide phosphate + GDP (R06558, EC 2.7.1.156). Catalysed by adenosylcobinamide kinase / adenosylcobinamide-phosphate guanylyltransferase: cobU.
Alternative to steps 3-4: Adenosyl cobyrinate hexaamide <=> Adenosyl cobinamide phosphate. Adenosyl cobyrinate hexaamide + D-1-Aminopropan-2-ol O-phosphate + ATP <=> Adenosyl cobinamide phosphate + ADP + Orthophosphate (R06529, EC 6.3.1.10). Catalysed by adenosylcobinamide-phosphate synthase: cobD.
(5) Adenosyl cobinamide phosphate <=> Adenosine-GDP-cobinamide. Adenosyl cobinamide phosphate + GTP <=> Adenosine-GDP-cobinamide + Diphosphate (R05222, EC 2.7.7.62). Catalysed by adenosylcobinamide kinase / adenosylcobinamide-phosphate guanylyltransferase: cobU.
(6) New starting compound: Dimethylbenzimidazole <=> N1-(5-Phospho-alpha-D-ribosyl)-5,6-dimethylbenzimidazole. Nicotinate D-ribonucleotide + Dimethylbenzimidazole <=> Nicotinate + N1-(5-Phospho-alpha-D-ribosyl)-5,6-dimethylbenzimidazole + H+ (R04148, EC 2.4.2.21). Catalysed by nicotinate-nucleotide--dimethylbenzimidazole phosphoribosyltransferase: cobT (MTOK_55230).
(7) N1-(5-Phospho-alpha-D-ribosyl)-5,6-dimethylbenzimidazole <=> alpha-Ribazole. N1-(5-Phospho-alpha-D-ribosyl)-5,6-dimethylbenzimidazole + H2O <=> alpha-Ribazole + Orthophosphate (R04594, EC 3.1.3.73). Catalysed by ribonuclease H / adenosylcobalamin/alpha-ribazole phosphatase: MTOK_55900.
(8) Adenosine-GDP-cobinamide + alpha-Ribazole <=> Cobamide coenzyme. Cobamide coenzyme + GMP <=> Adenosine-GDP-cobinamide + alpha-Ribazole (R05223, EC 2.7.8.26). Catalysed by adenosylcobinamide-GDP ribazoletransferase: cobS (MTOK_55240).

Gluconeogenesis, oxaloacetate => fructose-6P (module M00003, complete in this genome)
(1) Oxaloacetate <=> Phosphoenolpyruvate. GTP + Oxaloacetate <=> GDP + Phosphoenolpyruvate + CO2 (R00431, EC 4.1.1.32). Catalysed by phosphoenolpyruvate carboxykinase (GTP): pckG (MTOK_10620). Alternatively: ITP + Oxaloacetate <=> IDP + Phosphoenolpyruvate + CO2 (R00726, EC 4.1.1.32). Catalysed by phosphoenolpyruvate carboxykinase (GTP): pckG.
(2) Phosphoenolpyruvate <=> 2-Phospho-D-glycerate. Reaction R00658 (eno), as in step 9 of module M00001.
(3) 2-Phospho-D-glycerate <=> 3-Phospho-D-glycerate. Reaction R01518 (gpmA), as in step 8 of module M00001.
(4) 3-Phospho-D-glycerate <=> 3-Phospho-D-glyceroyl phosphate. Reaction R01512 (pgk), as in step 7 of module M00001.
(5) 3-Phospho-D-glyceroyl phosphate <=> D-Glyceraldehyde 3-phosphate. Reaction R01061 (MTOK_44190), as in step 6 of module M00001.
(6) D-Glyceraldehyde 3-phosphate <=> Glycerone phosphate. Reaction R01015 (tpiA), as in step 5 of module M00001.
(7) Glycerone phosphate + D-Glyceraldehyde 3-phosphate <=> D-Fructose 1,6-bisphosphate. Reaction R01068 (fbaA, MTOK_53690), as in step 4 of module M00001.
(8) D-Fructose 1,6-bisphosphate <=> D-Fructose 6-phosphate. D-Fructose 1,6-bisphosphate + H2O <=> D-Fructose 6-phosphate + Orthophosphate (R00762, EC 3.1.3.11). Catalysed by fructose-1,6-bisphosphatase II: glpX (MTOK_05210); fructose-bisphosphatase: MTOK_35800.

C5 isoprenoid biosynthesis, non-mevalonate pathway (module M00096, complete in this genome)
(1) D-Glyceraldehyde 3-phosphate + Pyruvate <=> 1-Deoxy-D-xylulose 5-phosphate. Pyruvate + D-Glyceraldehyde 3-phosphate <=> 1-Deoxy-D-xylulose 5-phosphate + CO2 (R05636, EC 2.2.1.7). Catalysed by 1-deoxy-D-xylulose-5-phosphate synthase: dxs (MTOK_42090).
(2) 1-Deoxy-D-xylulose 5-phosphate <=> 2-C-Methyl-D-erythritol 4-phosphate. 2-C-Methyl-D-erythritol 4-phosphate + NADP+ <=> 1-Deoxy-D-xylulose 5-phosphate + NADPH + H+ (R05688, EC 1.1.1.267). Catalysed by 1-deoxy-D-xylulose-5-phosphate reductoisomerase: dxr (MTOK_40460).
(3) 2-C-Methyl-D-erythritol 4-phosphate <=> 4-(Cytidine 5'-diphospho)-2-C-methyl-D-erythritol. 2-C-Methyl-D-erythritol 4-phosphate + CTP <=> 4-(Cytidine 5'-diphospho)-2-C-methyl-D-erythritol + Diphosphate (R05633, EC 2.7.7.60). Catalysed by 2-C-methyl-D-erythritol 4-phosphate cytidylyltransferase: ispD (MTOK_21720).
(4) 4-(Cytidine 5'-diphospho)-2-C-methyl-D-erythritol <=> 2-Phospho-4-(cytidine 5'-diphospho)-2-C-methyl-D-erythritol. 4-(Cytidine 5'-diphospho)-2-C-methyl-D-erythritol + ATP <=> 2-Phospho-4-(cytidine 5'-diphospho)-2-C-methyl-D-erythritol + ADP (R05634, EC 2.7.1.148). Catalysed by 4-diphosphocytidyl-2-C-methyl-D-erythritol kinase: ispE (MTOK_28520).
(5) 2-Phospho-4-(cytidine 5'-diphospho)-2-C-methyl-D-erythritol <=> 2-C-Methyl-D-erythritol 2,4-cyclodiphosphate. 2-Phospho-4-(cytidine 5'-diphospho)-2-C-methyl-D-erythritol <=> 2-C-Methyl-D-erythritol 2,4-cyclodiphosphate + CMP (R05637, EC 4.6.1.12). Catalysed by 2-C-methyl-D-erythritol 2,4-cyclodiphosphate synthase: ispF (MTOK_21730).
(6) 2-C-Methyl-D-erythritol 2,4-cyclodiphosphate <=> 1-Hydroxy-2-methyl-2-butenyl 4-diphosphate. 2-C-Methyl-D-erythritol 2,4-cyclodiphosphate + 2 Reduced ferredoxin <=> 1-Hydroxy-2-methyl-2-butenyl 4-diphosphate + H2O + 2 Oxidized ferredoxin (R08689, EC 1.17.7.1). Catalysed by (E)-4-hydroxy-3-methylbut-2-enyl-diphosphate synthase: ispG (MTOK_40480). Alternatively: 1-Hydroxy-2-methyl-2-butenyl 4-diphosphate + H2O + Oxidized flavodoxin <=> 2-C-Methyl-D-erythritol 2,4-cyclodiphosphate + Reduced flavodoxin (R10859, EC 1.17.7.3). Catalysed by (E)-4-hydroxy-3-methylbut-2-enyl-diphosphate synthase: ispG.
(7) 1-Hydroxy-2-methyl-2-butenyl 4-diphosphate <=> Isopentenyl diphosphate. 1-Hydroxy-2-methyl-2-butenyl 4-diphosphate + 2 Reduced ferredoxin + 2 H+ <=> Isopentenyl diphosphate + 2 Oxidized ferredoxin + H2O (R05884, EC 1.17.7.4). Catalysed by 4-hydroxy-3-methylbut-2-en-1-yl diphosphate reductase: ispH (MTOK_04930).
(8) Isopentenyl diphosphate <=> Dimethylallyl diphosphate (R01123, EC 5.3.3.2). Catalysed by isopentenyl-diphosphate Delta-isomerase: fni (MTOK_39890), idi (MTOK_54340).

Heme biosynthesis, bacteria, glutamyl-tRNA => coproporphyrin III => heme (module M00926, complete in this genome)
(1) L-Glutamyl-tRNA(Glu) <=> (S)-4-Amino-5-oxopentanoate. L-Glutamyl-tRNA(Glu) + NADPH + H+ <=> (S)-4-Amino-5-oxopentanoate + tRNA(Glu) + NADP+ (R04109, EC 1.2.1.70). Catalysed by glutamyl-tRNA reductase: hemA (MTOK_29670).
(2) (S)-4-Amino-5-oxopentanoate <=> 5-Aminolevulinate. 5-Aminolevulinate <=> (S)-4-Amino-5-oxopentanoate (R02272, EC 5.4.3.8). Catalysed by glutamate-1-semialdehyde 2,1-aminomutase: MTOK_00320, MTOK_16580, MTOK_29060, hemL (MTOK_29810).
(3) 5-Aminolevulinate <=> Porphobilinogen. 2 5-Aminolevulinate <=> Porphobilinogen + 2 H2O (R00036, EC 4.2.1.24). Catalysed by porphobilinogen synthase: hemB (MTOK_29700).
(4) Porphobilinogen <=> Hydroxymethylbilane. 4 Porphobilinogen + H2O <=> Hydroxymethylbilane + 4 Ammonia (R00084, EC 2.5.1.61). Catalysed by hydroxymethylbilane synthase: hemC (MTOK_29680).
(5) Hydroxymethylbilane <=> Uroporphyrinogen III. Hydroxymethylbilane <=> Uroporphyrinogen III + H2O (R03165, EC 4.2.1.75). Catalysed by uroporphyrinogen-III synthase: MTOK_10130; uroporphyrinogen III methyltransferase / synthase: hemD (MTOK_29690).
(6) Uroporphyrinogen III <=> Coproporphyrinogen III. Uroporphyrinogen III <=> Coproporphyrinogen III + 4 CO2 (R03197, EC 4.1.1.37). Catalysed by uroporphyrinogen decarboxylase: hemE (MTOK_42140).
(7) Coproporphyrinogen III <=> Coproporphyrin III. Coproporphyrinogen III + 3 Oxygen <=> Coproporphyrin III + 3 Hydrogen peroxide (R04178, EC 1.3.3.15). Catalysed by protoporphyrinogen/coproporphyrinogen III oxidase: hemY (MTOK_42150).
(8) Coproporphyrin III <=> Fe-coproporphyrin III. Fe-coproporphyrin III + 2 H+ <=> Coproporphyrin III + Fe2+ (R11329, EC 4.99.1.9). Catalysed by protoporphyrin/coproporphyrin ferrochelatase: hemH (MTOK_44710).
(9) Fe-coproporphyrin III <=> Heme. Fe-coproporphyrin III + 2 Hydrogen peroxide <=> Heme + 2 CO2 + 4 H2O (R11522, EC 1.3.98.5). Catalysed by hydrogen peroxide-dependent heme synthase: MTOK_42160.

Deoxyribonucleotide biosynthesis, ADP/GDP/CDP/UDP => dATP/dGTP/dCTP/dUTP (module M00053, complete in this genome)
(1) ADP <=> dADP. dADP + Thioredoxin disulfide + H2O <=> Thioredoxin + ADP (R02017, EC 1.17.4.1). Catalysed by ribonucleoside-diphosphate reductase alpha chain: nrdE2 (MTOK_38650); ribonucleoside-diphosphate reductase beta chain: MTOK_08990, nrdF2 (MTOK_38770).
(2) dADP <=> dATP. ATP + dADP <=> ADP + dATP (R01137, EC 2.7.4.6). Catalysed by nucleoside-diphosphate kinase: ndk (MTOK_59840).
(3) New starting compound: GDP <=> dGDP. dGDP + Thioredoxin disulfide + H2O <=> GDP + Thioredoxin (R02019, EC 1.17.4.1). Catalysed by ribonucleoside-diphosphate reductase alpha chain: nrdE2; ribonucleoside-diphosphate reductase beta chain: MTOK_08990, nrdF2.
(4) dGDP <=> dGTP. ATP + dGDP <=> ADP + dGTP (R01857, EC 2.7.4.6). Catalysed by nucleoside-diphosphate kinase: ndk.
(5) New starting compound: CDP <=> dCDP. dCDP + Thioredoxin disulfide + H2O <=> Thioredoxin + CDP (R02024, EC 1.17.4.1). Catalysed by ribonucleoside-diphosphate reductase alpha chain: nrdE2; ribonucleoside-diphosphate reductase beta chain: MTOK_08990, nrdF2.
(6) dCDP <=> dCTP. ATP + dCDP <=> ADP + dCTP (R02326, EC 2.7.4.6). Catalysed by nucleoside-diphosphate kinase: ndk.
(7) New starting compound: UDP <=> dUDP. dUDP + Thioredoxin disulfide + H2O <=> Thioredoxin + UDP (R02018, EC 1.17.4.1). Catalysed by ribonucleoside-diphosphate reductase alpha chain: nrdE2; ribonucleoside-diphosphate reductase beta chain: MTOK_08990, nrdF2.
(8) dUDP <=> dUTP. ATP + dUDP <=> ADP + dUTP (R02331, EC 2.7.4.6). Catalysed by nucleoside-diphosphate kinase: ndk.

Siroheme biosynthesis, glutamyl-tRNA => siroheme (module M00846, complete in this genome)
(1) L-Glutamyl-tRNA(Glu) <=> (S)-4-Amino-5-oxopentanoate. Reaction R04109 (hemA), as in step 1 of module M00926.
(2) (S)-4-Amino-5-oxopentanoate <=> 5-Aminolevulinate. Reaction R02272 (MTOK_00320, MTOK_16580, MTOK_29060, hemL), as in step 2 of module M00926.
(3) 5-Aminolevulinate <=> Porphobilinogen. Reaction R00036 (hemB), as in step 3 of module M00926.
(4) Porphobilinogen <=> Hydroxymethylbilane. Reaction R00084 (hemC), as in step 4 of module M00926.
(5) Hydroxymethylbilane <=> Uroporphyrinogen III. Reaction R03165 (MTOK_10130, hemD), as in step 5 of module M00926.
(6) Uroporphyrinogen III <=> Precorrin 2. 2 S-Adenosyl-L-methionine + Uroporphyrinogen III <=> 2 S-Adenosyl-L-homocysteine + Precorrin 2 (R03194, EC 2.1.1.107). Catalysed by uroporphyrin-III C-methyltransferase / precorrin-2 dehydrogenase / sirohydrochlorin ferrochelatase: cysG (MTOK_40800); uroporphyrinogen III methyltransferase / synthase: hemD.
(7) Precorrin 2 <=> Sirohydrochlorin. Precorrin 2 + NAD+ <=> Sirohydrochlorin + NADH + H+ (R03947, EC 1.3.1.76). Catalysed by uroporphyrin-III C-methyltransferase / precorrin-2 dehydrogenase / sirohydrochlorin ferrochelatase: cysG.
(8) Sirohydrochlorin <=> Siroheme. Siroheme + 2 H+ <=> Fe2+ + Sirohydrochlorin (R02864, EC 4.99.1.4). Catalysed by uroporphyrin-III C-methyltransferase / precorrin-2 dehydrogenase / sirohydrochlorin ferrochelatase: cysG.

Shikimate pathway, phosphoenolpyruvate + erythrose-4P => chorismate (module M00022, complete in this genome)
(1) Phosphoenolpyruvate + D-Erythrose 4-phosphate <=> 2-Dehydro-3-deoxy-D-arabino-heptonate 7-phosphate. Phosphoenolpyruvate + D-Erythrose 4-phosphate + H2O <=> 2-Dehydro-3-deoxy-D-arabino-heptonate 7-phosphate + Orthophosphate (R01826, EC 2.5.1.54). Catalysed by 3-deoxy-7-phosphoheptulonate synthase: MTOK_33410, aroG (MTOK_54910).
(2) 2-Dehydro-3-deoxy-D-arabino-heptonate 7-phosphate <=> 3-Dehydroquinate. 2-Dehydro-3-deoxy-D-arabino-heptonate 7-phosphate <=> 3-Dehydroquinate + Orthophosphate (R03083, EC 4.2.3.4). Catalysed by 3-dehydroquinate synthase: aroB_1 (MTOK_43570).
(3) 3-Dehydroquinate <=> 3-Dehydroshikimate. 3-Dehydroquinate <=> 3-Dehydroshikimate + H2O (R03084, EC 4.2.1.10). Catalysed by 3-dehydroquinate dehydratase II: aroQ (MTOK_35760).
(4) 3-Dehydroshikimate <=> Shikimate. Shikimate + NADP+ <=> 3-Dehydroshikimate + NADPH + H+ (R02413, EC 1.1.1.25). Catalysed by shikimate dehydrogenase: MTOK_28330.
(5) Shikimate <=> Shikimate 3-phosphate. ATP + Shikimate <=> ADP + Shikimate 3-phosphate (R02412, EC 2.7.1.71). Catalysed by shikimate kinase: MTOK_43560.
(6) Shikimate 3-phosphate <=> 5-O-(1-Carboxyvinyl)-3-phosphoshikimate. Phosphoenolpyruvate + Shikimate 3-phosphate <=> Orthophosphate + 5-O-(1-Carboxyvinyl)-3-phosphoshikimate (R03460, EC 2.5.1.19). Catalysed by 3-phosphoshikimate 1-carboxyvinyltransferase: aroA (MTOK_35560).
(7) 5-O-(1-Carboxyvinyl)-3-phosphoshikimate <=> Chorismate. 5-O-(1-Carboxyvinyl)-3-phosphoshikimate <=> Chorismate + Orthophosphate (R01714, EC 4.2.3.5). Catalysed by chorismate synthase: aroC (MTOK_43550).

Pyrimidine deoxyribonucleotide biosynthesis, UDP => dTTP (module M00938, complete in this genome)
(1) UDP <=> dUDP. Reaction R02018 (nrdE2, MTOK_08990, nrdF2), as in step 7 of module M00053.
(2) dUDP <=> dUTP. Reaction R02331 (ndk), as in step 8 of module M00053.
(3) dUTP <=> dUMP. dUTP + H2O <=> dUMP + Diphosphate (R02100, EC 3.6.1.23). Catalysed by dUTP diphosphatase: dut (MTOK_41980).
(4) dUMP <=> dTMP. dUMP + 5,10-Methylenetetrahydrofolate <=> Dihydrofolate + dTMP (R02101, EC 2.1.1.45). Catalysed by thymidylate synthase: thyA (MTOK_41320). Alternatively: 5,10-Methylenetetrahydrofolate + dUMP + NADPH + H+ <=> Tetrahydrofolate + dTMP + NADP+ (R06613, EC 2.1.1.148). Catalysed by thymidylate synthase (FAD): thyX (MTOK_41410).
(5) dTMP <=> dTDP. ATP + dTMP <=> ADP + dTDP (R02094, EC 2.7.4.9). Catalysed by dTMP kinase: tmk (MTOK_35310).
(6) dTDP <=> dTTP. ATP + dTDP <=> ADP + dTTP (R02093, EC 2.7.4.6). Catalysed by nucleoside-diphosphate kinase: ndk.

UDP-MurNAc biosynthesis, Fru-6P => UDP-MurNAc (module M00995, complete in this genome)
(1) D-Fructose 6-phosphate <=> D-Glucosamine 6-phosphate. L-Glutamine + D-Fructose 6-phosphate <=> L-Glutamate + D-Glucosamine 6-phosphate (R00768, EC 2.6.1.16). Catalysed by glutamine---fructose-6-phosphate transaminase (isomerizing): glmS_1 (MTOK_22550), glmS_2 (MTOK_33250).
(2) D-Glucosamine 6-phosphate <=> alpha-D-Glucosamine 1-phosphate. alpha-D-Glucosamine 1-phosphate <=> D-Glucosamine 6-phosphate (R02060, EC 5.4.2.10). Catalysed by phosphoglucosamine mutase: glmM (MTOK_33090).
(3) alpha-D-Glucosamine 1-phosphate <=> N-Acetyl-alpha-D-glucosamine 1-phosphate. Acetyl-CoA + alpha-D-Glucosamine 1-phosphate <=> CoA + N-Acetyl-alpha-D-glucosamine 1-phosphate (R05332, EC 2.3.1.157). Catalysed by bifunctional UDP-N-acetylglucosamine pyrophosphorylase / glucosamine-1-phosphate N-acetyltransferase: glmU (MTOK_06810).
(4) N-Acetyl-alpha-D-glucosamine 1-phosphate <=> UDP-N-acetyl-alpha-D-glucosamine. UTP + N-Acetyl-alpha-D-glucosamine 1-phosphate <=> Diphosphate + UDP-N-acetyl-alpha-D-glucosamine (R00416, EC 2.7.7.23). Catalysed by bifunctional UDP-N-acetylglucosamine pyrophosphorylase / glucosamine-1-phosphate N-acetyltransferase: glmU.
(5) UDP-N-acetyl-alpha-D-glucosamine <=> UDP-N-acetyl-3-(1-carboxyvinyl)-D-glucosamine. Phosphoenolpyruvate + UDP-N-acetyl-alpha-D-glucosamine <=> UDP-N-acetyl-3-(1-carboxyvinyl)-D-glucosamine + Orthophosphate (R00660, EC 2.5.1.7). Catalysed by UDP-N-acetylglucosamine 1-carboxyvinyltransferase: murA (MTOK_01190).
(6) UDP-N-acetyl-3-(1-carboxyvinyl)-D-glucosamine <=> UDP-N-acetylmuramate. UDP-N-acetylmuramate + NAD+ <=> UDP-N-acetyl-3-(1-carboxyvinyl)-D-glucosamine + NADH + H+ (R03191, EC 1.3.1.98). Catalysed by UDP-N-acetylmuramate dehydrogenase: murB (MTOK_29450). Alternatively: UDP-N-acetylmuramate + NADP+ <=> UDP-N-acetyl-3-(1-carboxyvinyl)-D-glucosamine + NADPH + H+ (R03192, EC 1.3.1.98). Catalysed by UDP-N-acetylmuramate dehydrogenase: murB.

Ornithine biosynthesis, glutamate => ornithine (module M00028, complete in this genome)
(1) L-Glutamate <=> N-Acetyl-L-glutamate. Acetyl-CoA + L-Glutamate <=> CoA + N-Acetyl-L-glutamate (R00259, EC 2.3.1.1). Catalysed by amino-acid N-acetyltransferase: MTOK_41490; glutamate N-acetyltransferase / amino-acid N-acetyltransferase: argJ (MTOK_51260); N-acetylglutamate synthase: MTOK_28600.
(2) N-Acetyl-L-glutamate <=> N-Acetyl-L-glutamate 5-phosphate. ATP + N-Acetyl-L-glutamate <=> ADP + N-Acetyl-L-glutamate 5-phosphate (R02649, EC 2.7.2.8). Catalysed by acetylglutamate kinase: argB (MTOK_51250).
(3) N-Acetyl-L-glutamate 5-phosphate <=> N-Acetyl-L-glutamate 5-semialdehyde. N-Acetyl-L-glutamate 5-semialdehyde + Orthophosphate + NADP+ <=> N-Acetyl-L-glutamate 5-phosphate + NADPH + H+ (R03443, EC 1.2.1.38). Catalysed by N-acetyl-gamma-glutamyl-phosphate reductase: argC (MTOK_51270).
(4) N-Acetyl-L-glutamate 5-semialdehyde <=> N-Acetylornithine. N-Acetylornithine + 2-Oxoglutarate <=> N-Acetyl-L-glutamate 5-semialdehyde + L-Glutamate (R02283, EC 2.6.1.11). Catalysed by acetylornithine/N-succinyldiaminopimelate aminotransferase: argD.
(5) N-Acetylornithine <=> L-Ornithine. N-Acetylornithine + H2O <=> Acetate + L-Ornithine (R00669, EC 3.5.1.16). Catalysed by acetylornithine deacetylase: MTOK_30970. Alternatively: N-Acetylornithine + L-Glutamate <=> L-Ornithine + N-Acetyl-L-glutamate (R02282, EC 2.3.1.35). Catalysed by glutamate N-acetyltransferase / amino-acid N-acetyltransferase: argJ.

Glyoxylate cycle (module M00012, complete in this genome)
(1) Acetyl-CoA + Oxaloacetate <=> Citrate. Reaction R00351 (citA, gltA), as in step 1 of module M00009.
(2) Citrate <=> cis-Aconitate. Reaction R01325 (acnA), as in step 2 of module M00009.
(3) cis-Aconitate <=> Isocitrate. Reaction R01900 (acnA), as in step 2 of module M00009.
(4) Isocitrate <=> Glyoxylate. Isocitrate <=> Succinate + Glyoxylate (R00479, EC 4.1.3.1). Catalysed by isocitrate/methylisocitrate lyase: aceA_1 (MTOK_29280), aceA_2 (MTOK_47030).
(5) Acetyl-CoA + Glyoxylate <=> (S)-Malate. (S)-Malate + CoA <=> Acetyl-CoA + H2O + Glyoxylate (R00472, EC 2.3.3.9). Catalysed by malate synthase: glcB (MTOK_48930).
(6) (S)-Malate <=> Oxaloacetate. Reaction R00342 (mdh), as in step 10 of module M00009.

Threonine biosynthesis, aspartate => homoserine => threonine (module M00018, complete in this genome)
(1) L-Aspartate <=> 4-Phospho-L-aspartate. Reaction R00480 (ask), as in step 1 of module M00016.
(2) 4-Phospho-L-aspartate <=> L-Aspartate 4-semialdehyde. Reaction R02291 (asd), as in step 2 of module M00016.
(3) L-Aspartate 4-semialdehyde <=> L-Homoserine. L-Homoserine + NAD+ <=> L-Aspartate 4-semialdehyde + NADH + H+ (R01773, EC 1.1.1.3). Catalysed by homoserine dehydrogenase: hom (MTOK_01430). Alternatively: L-Homoserine + NADP+ <=> L-Aspartate 4-semialdehyde + NADPH + H+ (R01775, EC 1.1.1.3). Catalysed by homoserine dehydrogenase: hom.
(4) L-Homoserine <=> O-Phospho-L-homoserine. ATP + L-Homoserine <=> ADP + O-Phospho-L-homoserine (R01771, EC 2.7.1.39). Catalysed by homoserine kinase: thrB (MTOK_01410).
(5) O-Phospho-L-homoserine <=> L-Threonine. O-Phospho-L-homoserine + H2O <=> L-Threonine + Orthophosphate (R01466, EC 4.2.3.1). Catalysed by threonine synthase: thrC (MTOK_01420).

Lycopene biosynthesis, geranylgeranyl-PP => lycopene (module M00097, complete in this genome)
(1) Geranylgeranyl diphosphate <=> Prephytoene diphosphate. 2 Geranylgeranyl diphosphate <=> Diphosphate + Prephytoene diphosphate (R02065, EC 2.5.1.32). Catalysed by 15-cis-phytoene synthase: MTOK_37860, MTOK_54350.
(2) Prephytoene diphosphate <=> 15-cis-Phytoene. Prephytoene diphosphate <=> Diphosphate + 15-cis-Phytoene (R04218, EC 2.5.1.32). Catalysed by 15-cis-phytoene synthase: MTOK_37860, MTOK_54350.
(3) 15-cis-Phytoene <=> 15,9'-dicis-Phytofluene. Reaction R09653. No gene is listed for this step.
(4) 15,9'-dicis-Phytofluene <=> 9,15,9'-tricis-zeta-Carotene. Reaction R09654. No gene is listed for this step.
(5) 9,15,9'-tricis-zeta-Carotene <=> 9,9'-dicis-zeta-Carotene. Reaction R09655. No gene is listed for this step.
(6) 9,9'-dicis-zeta-Carotene <=> 7,9,9'-tricis-Neurosporene. Reaction R09656. No gene is listed for this step.
